One subsystem of . (ModelSEED/MicrobiomeNotebooks), a genome-scale metabolic model of Bilophila wadsworthia ATCC 49260: 3 reactions and 1 gene.
The model file names no subsystems; reactions are grouped by the subsystem or pathway that their identifiers have in BiGG, VMH, KEGG or MetaCyc, so a group may be only a fragment of its pathway.

- 2-Oxoglutarate + L-Isoleucine ⇌ L-Glutamate + 3MOP in the cytosol. L-Isoleucine:2-oxoglutarate aminotransferase (EC 2.6.1.42), encoded by MLHPCA_02075.
- 2-Oxoglutarate + L-Valine ⇌ L-Glutamate + 3-Methyl-2-oxobutanoate in the cytosol. L-Valine:2-oxoglutarate aminotransferase (EC 2.6.1.42, 2.6.1.6), encoded by MLHPCA_02075.
- 2-Oxoglutarate + L-Leucine ⇌ L-Glutamate + 4MOP in the cytosol. L-Leucine:2-oxoglutarate aminotransferase (EC 2.6.1.42, 2.6.1.6, 2.6.1.67), encoded by MLHPCA_02075.

Subsystem: Valine, leucine and isoleucine degradation